One subsystem of 895_or_mb1_mdr_rdr_dp_mb2_lib_bz_fix (JorgeAEP/JorgeEspejel_MasterThesis), a genome-scale metabolic model of an organism or community that the file does not name: 15 reactions and 11 genes.
The model file names no subsystems; reactions are grouped by the subsystem or pathway that their identifiers have in BiGG, VMH, KEGG or MetaCyc, so a group may be only a fragment of its pathway.

reaction | equation | compartment | EC | gene rule | PMID
Murein polymerizing transglycosylase | 2 Undecaprenyl-diphospho-N-acetylmuramoyl-(N-acetylglucosamine)-L-ala-D-glu-meso-2,6-diaminopimeloyl-D-ala-D-ala [cytosol] => 2 H+ [cytosol] + Two linked disacharide pentapeptide murein units (uncrosslinked, middle of chain) [periplasm] + 2 Undecaprenyl diphosphate [cytosol] | several | - | OKGECE_01712 or OKGECE_02040 or OKGECE_02982 or OKGECE_03654 or (OKGECE_01278 and OKGECE_01712) or (OKGECE_01278 and OKGECE_01565 and OKGECE_01712) | -
Murein crosslinking transpeptidase 1A:(A2pm->D-ala) (periplasm) | Two linked disacharide pentapeptide murein units (uncrosslinked, middle of chain) => D-Alanine + Two disacharide linked murein units, pentapeptide crosslinked tetrapeptide (A2pm->D-ala) (middle of chain) | periplasm | - | OKGECE_01279 or OKGECE_02040 | -
Murein D,D-carboxypeptidase (murein5px4p) (periplasm) | H2O + Two disacharide linked murein units, pentapeptide crosslinked tetrapeptide (A2pm->D-ala) (middle of chain) => D-Alanine + Two disacharide linked murein units, tetrapeptide corsslinked tetrapeptide (A2pm->D-ala) (middle of chain) | periplasm | 3.4.16.4 | OKGECE_01395 or OKGECE_01527 or OKGECE_03687 | -
Murein L,D-carboxypeptidase (murein5px4p) (periplasm) | H2O + Two disacharide linked murein units, pentapeptide crosslinked tetrapeptide (A2pm->D-ala) (middle of chain) => D-Alanyl-D-alanine + Two disacharide linked murein units, tripeptide crosslinked tetrapeptide (A2pm->D-ala) (middle of chain) | periplasm | 3.4.17.13 | OKGECE_01491 | -
Murein crosslinking transpeptidase 1B:(A2pm->A2pm) (periplasm) | Two linked disacharide pentapeptide murein units (uncrosslinked, middle of chain) => D-Alanyl-D-alanine + Two disacharide linked murein units, pentapeptide corsslinked tripeptide (A2pm->A2pm) (middle of chain) | periplasm | - | OKGECE_01279 | -
Murein L,D-carboxypeptidase (murein5px3p) (periplasm) | H2O + Two disacharide linked murein units, pentapeptide corsslinked tripeptide (A2pm->A2pm) (middle of chain) => D-Alanyl-D-alanine + Two disacharide linked murein units, tripeptide crosslinked tripeptide (A2pm->A2pm) (middle of chain) | periplasm | 3.4.17.13 | OKGECE_01491 | -
Murein D,D-carboxypeptidase (murein5p5p) (periplasm) | H2O + Two linked disacharide pentapeptide murein units (uncrosslinked, middle of chain) => D-Alanine + Two linked disacharide pentapeptide and tetrapeptide murein units (uncrosslinked, middle of chain) | periplasm | 3.4.16.4 | OKGECE_01395 or OKGECE_01527 or OKGECE_03687 | -
Murein D,D-carboxypeptidase (murein5p4p) (periplasm) | H2O + Two linked disacharide pentapeptide and tetrapeptide murein units (uncrosslinked, middle of chain) => D-Alanine + Two linked disacharide tetrapeptide murein units (uncrosslinked, middle of chain) | periplasm | 3.4.16.4 | OKGECE_01395 or OKGECE_01527 or OKGECE_03687 | -
Murein L,D-carboxypeptidase (murein4p4p) (periplasm) | H2O + Two linked disacharide tetrapeptide murein units (uncrosslinked, middle of chain) => D-Alanine + Two linked disacharide tetrapeptide and tripeptide murein units (uncrosslinked, middle of chain) | periplasm | 3.4.17.13 | OKGECE_01491 | -
Murein L,D-carboxypeptidase (murein4p3p) (periplasm) | H2O + Two linked disacharide tetrapeptide and tripeptide murein units (uncrosslinked, middle of chain) => D-Alanine + Two linked disacharide tripeptide murein units (uncrosslinked, middle of chain) | periplasm | 3.4.17.13 | OKGECE_01491 | -
Murein L,D-carboxypeptidase (murein5p5p) (periplasm) | H2O + Two linked disacharide pentapeptide murein units (uncrosslinked, middle of chain) => D-Alanyl-D-alanine + Two linked disacharide pentapeptide and tripeptide murein units (uncrosslinked, middle of chain) | periplasm | 3.4.17.13 | OKGECE_01491 | -
Murein D,D-carboxypeptidase (murein5p3p) (periplasm) | H2O + Two linked disacharide pentapeptide and tripeptide murein units (uncrosslinked, middle of chain) => D-Alanine + Two linked disacharide tetrapeptide and tripeptide murein units (uncrosslinked, middle of chain) | periplasm | 3.4.16.4 | OKGECE_01395 or OKGECE_01527 or OKGECE_03687 | -
Murein polymerizing transglycosylase 2 (three linked units) | Two linked disacharide pentapeptide murein units (uncrosslinked, middle of chain) [periplasm] + Undecaprenyl-diphospho-N-acetylmuramoyl-(N-acetylglucosamine)-L-ala-D-glu-meso-2,6-diaminopimeloyl-D-ala-D-ala [cytosol] => H+ [cytosol] + Three linked disacharide pentapeptide murein units (uncrosslinked, middle of chain) [periplasm] + Undecaprenyl diphosphate [cytosol] | several | - | OKGECE_01712 or (OKGECE_01278 and OKGECE_01712) or (OKGECE_01278 and OKGECE_01565 and OKGECE_01712) | -
Murein crosslinking transpeptidase 1A:(A2pm->D-ala) (periplasm) | Three linked disacharide pentapeptide murein units (uncrosslinked, middle of chain) => 2 D-Alanine + Three disacharide linked murein units (pentapeptide crosslinked tetrapeptide (A2pm->D-ala) tetrapeptide corsslinked tetrapeptide (A2pm->D-ala)) (middle of chain) | periplasm | - | OKGECE_01279 or OKGECE_02040 | -
Murein D,D-carboxypeptidase (murein5px4px4p) (periplasm) | H2O + Three disacharide linked murein units (pentapeptide crosslinked tetrapeptide (A2pm->D-ala) tetrapeptide corsslinked tetrapeptide (A2pm->D-ala)) (middle of chain) => D-Alanine + Three disacharide linked murein units (tetrapeptide crosslinked tetrapeptide (A2pm->D-ala) & tetrapeptide corsslinked tetrapeptide (A2pm->D-ala)) (middle of chain) | periplasm | 3.4.16.4 | OKGECE_01395 or OKGECE_01527 or OKGECE_03687 | -

Subsystem: Murein Biosynthesis